One subsystem of Bacteroides_SEED_model (itsamit/Type-2-diabetes), a genome-scale metabolic model of an organism or community that the file does not name: 3 reactions and 3 genes.
The model file names no subsystems; reactions are grouped by the subsystem or pathway that their identifiers have in BiGG, VMH, KEGG or MetaCyc, so a group may be only a fragment of its pathway.

1. 3S citryl CoA oxaloacetate lyase acetyl CoA forming, EC 4.1.3.34
   (3S)-Citryl-CoA <-> Acetyl-CoA + Oxaloacetate + H+  (cytosol_0)
   Genes: fig|6666666.865181.peg.910

2. Succinate:(acceptor) oxidoreductase, EC 1.3.99.1
   Fumarate + FADH2 -> FAD + Succinate + H+  (cytosol_0)
   Genes: fig|6666666.865181.peg.2559 and fig|6666666.865181.peg.2560 and unknown gene

3. succinate:NAD+ oxidoreductase, EC 1.3.1.6
   NADH + H+ + Fumarate -> NAD + Succinate  (cytosol_0)

Subsystem: Carbon fixation pathways in prokaryotes